One subsystem of CL_bin_2_pep (JianfengLiu1/Biohydrogen_GEMs_iMeta), a genome-scale metabolic model of an organism or community that the file does not name: 3 reactions and 2 genes.
The model file names no subsystems; reactions are grouped by the subsystem or pathway that their identifiers have in BiGG, VMH, KEGG or MetaCyc, so a group may be only a fragment of its pathway.

reaction | equation | compartment | EC | gene rule | PMID
2 Methylprop 2 enoyl CoA  2 Methylbut 2 enoyl CoA | Trans-2-Methylbut-2-enoyl-CoA + H2O => (S)-3-Hydroxy-2-methylbutyryl-CoA | cytosol | 4.2.1.17 | CL_bin_2_GM000455 | -
3 hydroxyacyl CoA dehydrogenase  2 Methylacetoacetyl CoA | (S)-3-Hydroxy-2-methylbutyryl-CoA + NAD+ <=> 2-Methyl-3-acetoacetyl-CoA + H+ + NADH | cytosol | 1.1.1.178, 1.1.1.35 | CL_bin_2_GM001663 | -
2-Methylacetyl-CoA thiolase | 2-Methyl-3-acetoacetyl-CoA + CoA => Acetyl-CoA + Propanoyl-CoA | cytosol | 2.3.1.16, 2.3.1.9 | - | -

Subsystem: Valine, leucine and isoleucine degradation